Metabolic pathways - Duganella zoogloeoides (part 4 of 8)
KEGG pathway dzo01100
Organism: Duganella zoogloeoides (Prokaryotes > Bacteria > Betaproteobacteria > Duganella)
The steps and any description are KEGG's general ones. This genome's genes are matched to them by orthology.

beta-Oxidation (module M00087, partly present):
24) 3-Oxohexanoyl-CoA <=> Butanoyl-CoA + Acetyl-CoA. Acetyl-CoA + Butanoyl-CoA <=> CoA + 3-Oxohexanoyl-CoA (R01177, EC 2.3.1.16, 2.3.1.9). Catalysed by acetyl-CoA C-acetyltransferase: SR858_25730, SR858_26775; acetyl-CoA acyltransferase: SR858_23685.
25) Butanoyl-CoA <=> Crotonoyl-CoA. Butanoyl-CoA + FAD <=> FADH2 + Crotonoyl-CoA (R01175, EC 1.3.8.1, 1.3.8.7, 1.3.99.-). Catalysed by butyryl-CoA dehydrogenase: SR858_26765; acyl-CoA dehydrogenase: SR858_19755; acyl-CoA dehydrogenase: SR858_12765.
26) Crotonoyl-CoA <=> (S)-3-Hydroxybutanoyl-CoA. Reaction R03026. No gene is listed for this step.
27) (S)-3-Hydroxybutanoyl-CoA <=> Acetoacetyl-CoA. (S)-3-Hydroxybutanoyl-CoA + NAD+ <=> Acetoacetyl-CoA + NADH + H+ (R01975, EC 1.1.1.35). Catalysed by 3-hydroxyacyl-CoA dehydrogenase: SR858_13060, SR858_23690.
28) Acetoacetyl-CoA <=> Acetyl-CoA. 2 Acetyl-CoA <=> CoA + Acetoacetyl-CoA (R00238, EC 2.3.1.16, 2.3.1.9). Catalysed by acetyl-CoA C-acetyltransferase: SR858_25730, SR858_26775; acetyl-CoA acyltransferase: SR858_23685.

Heme biosynthesis, plants and bacteria, glutamate => heme (module M00121, partly present):
1) L-Glutamate <=> L-Glutamyl-tRNA(Glu). tRNA(Glu) + L-Glutamate + ATP <=> L-Glutamyl-tRNA(Glu) + Diphosphate + AMP (R05578, EC 6.1.1.17). Catalysed by glutamyl-tRNA synthetase: gltX (SR858_17120).
2) L-Glutamyl-tRNA(Glu) <=> (S)-4-Amino-5-oxopentanoate. L-Glutamyl-tRNA(Glu) + NADPH + H+ <=> (S)-4-Amino-5-oxopentanoate + tRNA(Glu) + NADP+ (R04109, EC 1.2.1.70). Catalysed by glutamyl-tRNA reductase: hemA (SR858_25765).
3) (S)-4-Amino-5-oxopentanoate <=> 5-Aminolevulinate. 5-Aminolevulinate <=> (S)-4-Amino-5-oxopentanoate (R02272, EC 5.4.3.8). Catalysed by glutamate-1-semialdehyde 2,1-aminomutase: SR858_01145, hemL (SR858_22335).
4) 5-Aminolevulinate <=> Porphobilinogen. 2 5-Aminolevulinate <=> Porphobilinogen + 2 H2O (R00036, EC 4.2.1.24). Catalysed by porphobilinogen synthase: hemB (SR858_24130).
5) Porphobilinogen <=> Hydroxymethylbilane. Reaction R00084. No gene is listed for this step.
6) Hydroxymethylbilane <=> Uroporphyrinogen III. Hydroxymethylbilane <=> Uroporphyrinogen III + H2O (R03165, EC 4.2.1.75). Catalysed by uroporphyrinogen-III synthase: SR858_06935; uroporphyrinogen III methyltransferase / synthase: SR858_06940.
7) Uroporphyrinogen III <=> Coproporphyrinogen III. Uroporphyrinogen III <=> Coproporphyrinogen III + 4 CO2 (R03197, EC 4.1.1.37). Catalysed by uroporphyrinogen decarboxylase: hemE (SR858_26995).
8) Coproporphyrinogen III <=> Protoporphyrinogen IX. Coproporphyrinogen III + Oxygen <=> Protoporphyrinogen IX + 2 CO2 + 2 H2O (R03220, EC 1.3.3.3). Catalysed by coproporphyrinogen III oxidase: hemF (SR858_03650). Alternatively: Coproporphyrinogen III + 2 S-Adenosyl-L-methionine <=> Protoporphyrinogen IX + 2 CO2 + 2 L-Methionine + 2 5'-Deoxyadenosine (R06895, EC 1.3.98.3). Catalysed by oxygen-independent coproporphyrinogen III oxidase: SR858_09925, hemN (SR858_26550).
9) Protoporphyrinogen IX <=> Protoporphyrin. Protoporphyrinogen IX + 3 Acceptor <=> Protoporphyrin + 3 Reduced acceptor (R12605, EC 1.3.99.-). Catalysed by protoporphyrinogen IX oxidase: SR858_00690.
10) Protoporphyrin <=> Heme. Protoporphyrin + Fe2+ <=> Heme + 2 H+ (R00310, EC 4.98.1.1). Catalysed by protoporphyrin/coproporphyrin ferrochelatase: hemH (SR858_00995).

Valine/isoleucine biosynthesis, pyruvate => valine / 2-oxobutanoate => isoleucine (module M00019, partly present):
1) Pyruvate <=> (S)-2-Acetolactate. (S)-2-Acetolactate + CO2 <=> 2 Pyruvate (R00226, EC 2.2.1.6). Catalysed by acetolactate synthase I/II/III large subunit: SR858_17995, SR858_21870; acetolactate synthase I/III small subunit: ilvN (SR858_17990).
2) (S)-2-Acetolactate <=> 3-Hydroxy-3-methyl-2-oxobutanoic acid (R05071, EC 1.1.1.86). Catalysed by ketol-acid reductoisomerase: ilvC (SR858_17985).
3) 3-Hydroxy-3-methyl-2-oxobutanoic acid => (R)-2,3-Dihydroxy-3-methylbutanoate. (R)-2,3-Dihydroxy-3-methylbutanoate + NADP+ <=> 3-Hydroxy-3-methyl-2-oxobutanoic acid + NADPH + H+ (R04440, EC 1.1.1.86). Catalysed by ketol-acid reductoisomerase: ilvC.
Alternative to steps 2-3: (S)-2-Acetolactate => (R)-2,3-Dihydroxy-3-methylbutanoate. (R)-2,3-Dihydroxy-3-methylbutanoate + NADP+ <=> (S)-2-Acetolactate + NADPH + H+ (R04439, EC 1.1.1.86). Catalysed by ketol-acid reductoisomerase: ilvC.
4) (R)-2,3-Dihydroxy-3-methylbutanoate <=> 3-Methyl-2-oxobutanoic acid. (R)-2,3-Dihydroxy-3-methylbutanoate <=> 3-Methyl-2-oxobutanoic acid + H2O (R04441, EC 4.2.1.9). Catalysed by dihydroxy-acid dehydratase: ilvD (SR858_04315).
5) 3-Methyl-2-oxobutanoic acid <=> L-Valine. Reaction R01214. No gene is listed for this step.
6) New starting compound: 2-Oxobutanoate <=> (S)-2-Aceto-2-hydroxybutanoate. Pyruvate + 2-Oxobutanoate <=> (S)-2-Aceto-2-hydroxybutanoate + CO2 (R08648, EC 2.2.1.6). Catalysed by acetolactate synthase I/II/III large subunit: SR858_17995, SR858_21870; acetolactate synthase I/III small subunit: ilvN.
7) (S)-2-Aceto-2-hydroxybutanoate <=> (R)-3-Hydroxy-3-methyl-2-oxopentanoate (R05069, EC 1.1.1.86). Catalysed by ketol-acid reductoisomerase: ilvC.
8) (R)-3-Hydroxy-3-methyl-2-oxopentanoate => (R)-2,3-Dihydroxy-3-methylpentanoate. (R)-2,3-Dihydroxy-3-methylpentanoate + NADP+ <=> (R)-3-Hydroxy-3-methyl-2-oxopentanoate + NADPH + H+ (R05068, EC 1.1.1.86). Catalysed by ketol-acid reductoisomerase: ilvC.
9) (R)-2,3-Dihydroxy-3-methylpentanoate <=> (S)-3-Methyl-2-oxopentanoic acid. (R)-2,3-Dihydroxy-3-methylpentanoate <=> (S)-3-Methyl-2-oxopentanoic acid + H2O (R05070, EC 4.2.1.9). Catalysed by dihydroxy-acid dehydratase: ilvD.
10) (S)-3-Methyl-2-oxopentanoic acid <=> L-Isoleucine. Reaction R02199. No gene is listed for this step.

KDO2-lipid A biosynthesis, Raetz pathway, LpxL-LpxM type (module M00060, partly present):
1) UDP-N-acetyl-alpha-D-glucosamine <=> UDP-3-O-(3-hydroxytetradecanoyl)-N-acetylglucosamine. (3R)-3-Hydroxytetradecanoyl-[acyl-carrier protein] + UDP-N-acetyl-alpha-D-glucosamine <=> Acyl-carrier protein + UDP-3-O-(3-hydroxytetradecanoyl)-N-acetylglucosamine (R04567, EC 2.3.1.129). Catalysed by UDP-N-acetylglucosamine acyltransferase: lpxA (SR858_14320).
2) UDP-3-O-(3-hydroxytetradecanoyl)-N-acetylglucosamine <=> UDP-3-O-(3-hydroxytetradecanoyl)-D-glucosamine. UDP-3-O-(3-hydroxytetradecanoyl)-N-acetylglucosamine + H2O <=> UDP-3-O-(3-hydroxytetradecanoyl)-D-glucosamine + Acetate (R04587, EC 3.5.1.108). Catalysed by UDP-3-O-[3-hydroxymyristoyl] N-acetylglucosamine deacetylase: lpxC (SR858_21740).
3) UDP-3-O-(3-hydroxytetradecanoyl)-D-glucosamine <=> UDP-2,3-bis(3-hydroxytetradecanoyl)glucosamine. UDP-3-O-(3-hydroxytetradecanoyl)-D-glucosamine + (3R)-3-Hydroxytetradecanoyl-[acyl-carrier protein] <=> UDP-2,3-bis(3-hydroxytetradecanoyl)glucosamine + Acyl-carrier protein (R04550, EC 2.3.1.191). Catalysed by UDP-3-O-[3-hydroxymyristoyl] glucosamine N-acyltransferase: lpxD (SR858_14330).
4) UDP-2,3-bis(3-hydroxytetradecanoyl)glucosamine <=> Lipid X. UDP-2,3-bis(3-hydroxytetradecanoyl)glucosamine + H2O <=> UMP + Lipid X (R04549, EC 3.6.1.54). Catalysed by UDP-2,3-diacylglucosamine hydrolase: SR858_07895.
5) UDP-2,3-bis(3-hydroxytetradecanoyl)glucosamine + Lipid X <=> Lipid A disaccharide. UDP-2,3-bis(3-hydroxytetradecanoyl)glucosamine + Lipid X <=> UDP + Lipid A disaccharide (R04606, EC 2.4.1.182). Catalysed by lipid-A-disaccharide synthase: lpxB (SR858_14315).
6) Lipid A disaccharide <=> 2,3,2'3'-Tetrakis(3-hydroxytetradecanoyl)-D-glucosaminyl-1,6-beta-D-glucosamine 1,4'-bisphosphate. ATP + Lipid A disaccharide <=> ADP + 2,3,2'3'-Tetrakis(3-hydroxytetradecanoyl)-D-glucosaminyl-1,6-beta-D-glucosamine 1,4'-bisphosphate (R04657, EC 2.7.1.130). Catalysed by tetraacyldisaccharide 4'-kinase: lpxK (SR858_19835).
7) 2,3,2'3'-Tetrakis(3-hydroxytetradecanoyl)-D-glucosaminyl-1,6-beta-D-glucosamine 1,4'-bisphosphate <=> 3-Deoxy-D-manno-octulosonyl-lipid IV(A). 2,3,2'3'-Tetrakis(3-hydroxytetradecanoyl)-D-glucosaminyl-1,6-beta-D-glucosamine 1,4'-bisphosphate + CMP-3-deoxy-D-manno-octulosonate <=> 3-Deoxy-D-manno-octulosonyl-lipid IV(A) + CMP (R04658, EC 2.4.99.12). Catalysed by 3-deoxy-D-manno-octulosonic-acid transferase: waaA (SR858_22215).
8) 3-Deoxy-D-manno-octulosonyl-lipid IV(A) <=> KDO2-lipid IVA. 3-Deoxy-D-manno-octulosonyl-lipid IV(A) + CMP-3-deoxy-D-manno-octulosonate <=> KDO2-lipid IVA + CMP (R05074, EC 2.4.99.13). Catalysed by 3-deoxy-D-manno-octulosonic-acid transferase: waaA.
9) KDO2-lipid IVA <=> Lauroyl-KDO2-lipid IV(A). Dodecanoyl-[acyl-carrier protein] + KDO2-lipid IVA <=> Lauroyl-KDO2-lipid IV(A) + Acyl-carrier protein (R05146, EC 2.3.1.241). Catalysed by Kdo2-lipid IVA lauroyltransferase/acyltransferase: SR858_24885.
10) Lauroyl-KDO2-lipid IV(A) <=> KDO2-lipid A. Reaction R05075. No gene is listed for this step.

Pentose phosphate pathway (Pentose phosphate cycle) (module M00004, partly present):
1) beta-D-Glucose 6-phosphate <=> D-Glucono-1,5-lactone 6-phosphate. beta-D-Glucose 6-phosphate + NADP+ <=> D-Glucono-1,5-lactone 6-phosphate + NADPH + H+ (R02736, EC 1.1.1.363, 1.1.1.49). Catalysed by glucose-6-phosphate 1-dehydrogenase: zwf (SR858_05210). Alternatively: beta-D-Glucose 6-phosphate + NAD+ <=> D-Glucono-1,5-lactone 6-phosphate + NADH + H+ (R10907, EC 1.1.1.363). Catalysed by glucose-6-phosphate 1-dehydrogenase: zwf.
2) D-Glucono-1,5-lactone 6-phosphate <=> 6-Phospho-D-gluconate. Reaction R02035. No gene is listed for this step.
3) 6-Phospho-D-gluconate <=> D-Ribulose 5-phosphate. Reaction R01528 or R10221. No gene is listed for this step.
4) D-Ribulose 5-phosphate <=> D-Xylulose 5-phosphate. Reaction R01529 (rpe), as in step 4 of module M00007.
5) From the product of step 3: D-Ribulose 5-phosphate <=> D-Ribose 5-phosphate. Reaction R01056 (rpiA), as in step 5 of module M00007.
6) D-Ribose 5-phosphate + D-Xylulose 5-phosphate <=> Sedoheptulose 7-phosphate + D-Glyceraldehyde 3-phosphate. Reaction R01641 (tkt), as in step 3 of module M00007.
7) Sedoheptulose 7-phosphate + D-Glyceraldehyde 3-phosphate <=> D-Erythrose 4-phosphate + D-Fructose 6-phosphate. Reaction R08575 (tal), as in step 2 of module M00007.
8) D-Erythrose 4-phosphate + D-Xylulose 5-phosphate <=> D-Fructose 6-phosphate + D-Glyceraldehyde 3-phosphate. Reaction R01067 (tkt), as in step 1 of module M00007.
9) D-Fructose 6-phosphate <=> alpha-D-Glucose 6-phosphate. Reaction R13199 (pgi), as in step 2 of module M00001.
10) alpha-D-Glucose 6-phosphate <=> beta-D-Glucose 6-phosphate (R02739, EC 5.1.3.15, 5.3.1.9). Catalysed by glucose-6-phosphate 1-epimerase: SR858_02905; glucose-6-phosphate isomerase: pgi.

Methionine biosynthesis, aspartate => homoserine => methionine (module M00017, partly present):
1) L-Aspartate <=> 4-Phospho-L-aspartate. Reaction R00480 (SR858_07930), as in step 1 of module M00016.
2) 4-Phospho-L-aspartate <=> L-Aspartate 4-semialdehyde. Reaction R02291 (asd), as in step 2 of module M00016.
3) L-Aspartate 4-semialdehyde <=> L-Homoserine. Reaction R01773 (SR858_06110), as in step 3 of module M00018. Alternatively: Reaction R01775 (SR858_06110), as in step 3 of module M00018.
4) L-Homoserine <=> O-Succinyl-L-homoserine. Succinyl-CoA + L-Homoserine <=> CoA + O-Succinyl-L-homoserine (R01777, EC 2.3.1.46). Catalysed by homoserine O-acetyltransferase/O-succinyltransferase: SR858_02065.
5) O-Succinyl-L-homoserine <=> L-Cystathionine. Reaction R03260. No gene is listed for this step.
6) From the product of step 3: L-Homoserine <=> O-Phospho-L-homoserine. Reaction R01771 (SR858_02595), as in step 4 of module M00018.
7) O-Phospho-L-homoserine <=> L-Cystathionine. Reaction R13363. No gene is listed for this step.
8) L-Cystathionine <=> L-Homocysteine. L-Cystathionine + H2O <=> L-Homocysteine + Ammonia + Pyruvate (R01286, EC 4.4.1.13). Catalysed by cysteine-S-conjugate beta-lyase: SR858_10540.
9) L-Homocysteine <=> L-Methionine. 5-Methyltetrahydrofolate + L-Homocysteine <=> Tetrahydrofolate + L-Methionine (R00946, EC 2.1.1.13). Catalysed by 5-methyltetrahydrofolate--homocysteine methyltransferase: metH (SR858_02270). Alternatively: 5-Methyltetrahydropteroyltri-L-glutamate + L-Homocysteine <=> Tetrahydropteroyltri-L-glutamate + L-Methionine (R04405, EC 2.1.1.14). Catalysed by 5-methyltetrahydropteroyltriglutamate--homocysteine methyltransferase: SR858_12670.

Reductive citrate cycle (Arnon-Buchanan cycle) (module M00173, partly present):
1) Acetyl-CoA <=> Pyruvate. Reaction R01196 or R10866. No gene is listed for this step.
2) Pyruvate <=> Phosphoenolpyruvate. ATP + Pyruvate + H2O <=> AMP + Phosphoenolpyruvate + Orthophosphate (R00199, EC 2.7.9.2). Catalysed by pyruvate, water dikinase: ppsA (SR858_14285).
3) Phosphoenolpyruvate <=> Oxaloacetate. Orthophosphate + Oxaloacetate <=> H2O + Phosphoenolpyruvate + CO2 (R00345, EC 4.1.1.31). Catalysed by phosphoenolpyruvate carboxylase: ppc (SR858_06925).
4) Oxaloacetate <=> (S)-Malate. Reaction R00342 (SR858_18600), as in step 10 of module M00009.
5) (S)-Malate <=> Fumarate. Reaction R01082 (SR858_20805, fumC), as in step 9 of module M00009.
6) Fumarate <=> Succinate. Reaction R02164 (sdhA, SR858_18575, sdhC, sdhD), as in step 8 of module M00009.
7) Succinate <=> Succinyl-CoA. Reaction R00405 (sucD, sucC), as in step 7 of module M00009.
8) Succinyl-CoA <=> 2-Oxoglutarate. Reaction R01197. No gene is listed for this step.
9) 2-Oxoglutarate <=> Isocitrate. Reaction R00267 (SR858_08235, icd), as in step 3 of module M00009.
10) Isocitrate <=> cis-Aconitate. Reaction R01900 (acnA, SR858_16485), as in step 2 of module M00009.
11) cis-Aconitate <=> Citrate. Reaction R01325 (acnA, SR858_16485), as in step 2 of module M00009.
12) Citrate <=> (3S)-Citryl-CoA. Reaction R01322. No gene is listed for this step.
13) (3S)-Citryl-CoA <=> Oxaloacetate + Acetyl-CoA. Reaction R00354. No gene is listed for this step.

Pimeloyl-ACP biosynthesis, BioC-BioH pathway, malonyl-ACP => pimeloyl-ACP (module M00572, partly present):
1) Malonyl-[acyl-carrier protein] <=> Malonyl-[acp] methyl ester. S-Adenosyl-L-methionine + Malonyl-[acyl-carrier protein] <=> S-Adenosyl-L-homocysteine + Malonyl-[acp] methyl ester (R09543, EC 2.1.1.197). Catalysed by malonyl-CoA O-methyltransferase: SR858_22095.
2) Malonyl-[acp] methyl ester <=> 3-Ketoglutaryl-[acp] methyl ester. Malonyl-[acp] methyl ester + Malonyl-[acyl-carrier protein] <=> 3-Ketoglutaryl-[acp] methyl ester + CO2 + Acyl-carrier protein (R10115, EC 2.3.1.179, 2.3.1.41). Catalysed by 3-oxoacyl-[acyl-carrier-protein] synthase I: SR858_06255; 3-oxoacyl-[acyl-carrier-protein] synthase II: SR858_06270, fabF.
3) 3-Ketoglutaryl-[acp] methyl ester <=> 3-Hydroxyglutaryl-[acp] methyl ester. 3-Ketoglutaryl-[acp] methyl ester + NADPH + H+ <=> 3-Hydroxyglutaryl-[acp] methyl ester + NADP+ (R10116, EC 1.1.1.100). Catalysed by 3-oxoacyl-[acyl-carrier protein] reductase: SR858_06265, SR858_13835, SR858_15425, fabG.
4) 3-Hydroxyglutaryl-[acp] methyl ester <=> Enoylglutaryl-[acp] methyl ester. 3-Hydroxyglutaryl-[acp] methyl ester <=> Enoylglutaryl-[acp] methyl ester + H2O (R10117, EC 4.2.1.59). Catalysed by 3-hydroxyacyl-[acyl-carrier-protein] dehydratase: fabZ.
5) Enoylglutaryl-[acp] methyl ester <=> Glutaryl-[acp] methyl ester. Enoylglutaryl-[acp] methyl ester + NADPH + H+ <=> Glutaryl-[acp] methyl ester + NADP+ (R10118, EC 1.3.1.10). Catalysed by enoyl-[acyl-carrier protein] reductase I: fabI.
6) Glutaryl-[acp] methyl ester <=> 3-Ketopimeloyl-[acp] methyl ester. Glutaryl-[acp] methyl ester + Malonyl-[acyl-carrier protein] <=> 3-Ketopimeloyl-[acp] methyl ester + CO2 + Acyl-carrier protein (R10119, EC 2.3.1.179, 2.3.1.41). Catalysed by 3-oxoacyl-[acyl-carrier-protein] synthase I: SR858_06255; 3-oxoacyl-[acyl-carrier-protein] synthase II: SR858_06270, fabF.
7) 3-Ketopimeloyl-[acp] methyl ester <=> 3-Hydroxypimeloyl-[acp] methyl ester. 3-Ketopimeloyl-[acp] methyl ester + NADPH + H+ <=> 3-Hydroxypimeloyl-[acp] methyl ester + NADP+ (R10120, EC 1.1.1.100). Catalysed by 3-oxoacyl-[acyl-carrier protein] reductase: SR858_06265, SR858_13835, SR858_15425, fabG.
8) 3-Hydroxypimeloyl-[acp] methyl ester <=> Enoylpimeloyl-[acp] methyl ester. 3-Hydroxypimeloyl-[acp] methyl ester <=> Enoylpimeloyl-[acp] methyl ester + H2O (R10121, EC 4.2.1.59). Catalysed by 3-hydroxyacyl-[acyl-carrier-protein] dehydratase: fabZ.
9) Enoylpimeloyl-[acp] methyl ester <=> Pimeloyl-[acyl-carrier protein] methyl ester. Enoylpimeloyl-[acp] methyl ester + NADPH + H+ <=> Pimeloyl-[acyl-carrier protein] methyl ester + NADP+ (R10122, EC 1.3.1.10). Catalysed by enoyl-[acyl-carrier protein] reductase I: fabI.
10) Pimeloyl-[acyl-carrier protein] methyl ester <=> Pimeloyl-[acyl-carrier protein]. Reaction R09725. No gene is listed for this step.

Cobalamin biosynthesis, anaerobic, uroporphyrinogen III => sirohydrochlorin => cobyrinate a,c-diamide (module M00924, partly present):
1) Uroporphyrinogen III <=> Precorrin 2. 2 S-Adenosyl-L-methionine + Uroporphyrinogen III <=> 2 S-Adenosyl-L-homocysteine + Precorrin 2 (R03194, EC 2.1.1.107). Catalysed by uroporphyrin-III C-methyltransferase: cobA (SR858_01065), cobA (SR858_19365); uroporphyrinogen III methyltransferase / synthase: SR858_06940.
2) Precorrin 2 <=> Sirohydrochlorin. Reaction R03947. No gene is listed for this step.
3) Sirohydrochlorin <=> Cobalt-sirohydrochlorin. Sirohydrochlorin + Cobalt ion <=> Cobalt-sirohydrochlorin + 2 H+ (R05807, EC 4.99.1.3). Catalysed by sirohydrochlorin cobaltochelatase: SR858_19380.
4) Cobalt-sirohydrochlorin <=> Cobalt-factor III. Cobalt-sirohydrochlorin + S-Adenosyl-L-methionine <=> Cobalt-factor III + S-Adenosyl-L-homocysteine (R05808, EC 2.1.1.151). Catalysed by precorrin-2/cobalt-factor-2 C20-methyltransferase: cobI (SR858_13215).
5) Cobalt-factor III <=> Cobalt-precorrin 4. Reaction R11580. No gene is listed for this step.
6) Cobalt-precorrin 4 <=> Cobalt-precorrin 5A. Cobalt-precorrin 4 + S-Adenosyl-L-methionine <=> Cobalt-precorrin 5A + S-Adenosyl-L-homocysteine (R05810, EC 2.1.1.271). Catalysed by precorrin-4/cobalt-precorrin-4 C11-methyltransferase: cobM (SR858_13210).
7) Cobalt-precorrin 5A <=> Cobalt-precorrin 5B. Cobalt-precorrin 5A + H2O <=> Cobalt-precorrin 5B + Acetaldehyde (R07772, EC 3.7.1.12). Catalysed by cobalt-precorrin 5A hydrolase: SR858_13205.
8) Cobalt-precorrin 5B <=> Cobalt-precorrin 6. Cobalt-precorrin 5B + S-Adenosyl-L-methionine <=> Cobalt-precorrin 6 + S-Adenosyl-L-homocysteine (R07773, EC 2.1.1.195). Catalysed by cobalt-precorrin-5B (C1)-methyltransferase: cbiD (SR858_13220).
9) Cobalt-precorrin 6 <=> Cobalt-dihydro-precorrin 6. Reaction R05812. No gene is listed for this step.
10) Cobalt-dihydro-precorrin 6 <=> Cobalt-precorrin 7. Reaction R07774. No gene is listed for this step.
11) Cobalt-precorrin 7 <=> Cobalt-precorrin 8. Cobalt-precorrin 7 + S-Adenosyl-L-methionine <=> Cobalt-precorrin 8 + S-Adenosyl-L-homocysteine (R07775, EC 2.1.1.289). Catalysed by cobalt-precorrin-7 (C5)-methyltransferase: SR858_13230.
12) Cobalt-precorrin 8 <=> Cobyrinate (R05814, EC 5.4.99.60). Catalysed by precorrin-8X/cobalt-precorrin-8 methylmutase: SR858_13225.
13) Cobyrinate <=> Cob(II)yrinate a,c diamide. Cobyrinate + 2 L-Glutamine + 2 ATP + 2 H2O <=> Cob(II)yrinate a,c diamide + 2 L-Glutamate + 2 ADP + 2 Orthophosphate (R05815, EC 6.3.5.11). Catalysed by cobyrinic acid a,c-diamide synthase: SR858_01805.

C5 isoprenoid biosynthesis, non-mevalonate pathway (module M00096, partly present):
1) D-Glyceraldehyde 3-phosphate + Pyruvate <=> 1-Deoxy-D-xylulose 5-phosphate. Pyruvate + D-Glyceraldehyde 3-phosphate <=> 1-Deoxy-D-xylulose 5-phosphate + CO2 (R05636, EC 2.2.1.7). Catalysed by 1-deoxy-D-xylulose-5-phosphate synthase: dxs (SR858_02650).
2) 1-Deoxy-D-xylulose 5-phosphate <=> 2-C-Methyl-D-erythritol 4-phosphate. 2-C-Methyl-D-erythritol 4-phosphate + NADP+ <=> 1-Deoxy-D-xylulose 5-phosphate + NADPH + H+ (R05688, EC 1.1.1.267). Catalysed by 1-deoxy-D-xylulose-5-phosphate reductoisomerase: ispC (SR858_14350).
3) 2-C-Methyl-D-erythritol 4-phosphate <=> 4-(Cytidine 5'-diphospho)-2-C-methyl-D-erythritol. 2-C-Methyl-D-erythritol 4-phosphate + CTP <=> 4-(Cytidine 5'-diphospho)-2-C-methyl-D-erythritol + Diphosphate (R05633, EC 2.7.7.60). Catalysed by 2-C-methyl-D-erythritol 4-phosphate cytidylyltransferase: ispD (SR858_17685).
4) 4-(Cytidine 5'-diphospho)-2-C-methyl-D-erythritol <=> 2-Phospho-4-(cytidine 5'-diphospho)-2-C-methyl-D-erythritol. 4-(Cytidine 5'-diphospho)-2-C-methyl-D-erythritol + ATP <=> 2-Phospho-4-(cytidine 5'-diphospho)-2-C-methyl-D-erythritol + ADP (R05634, EC 2.7.1.148). Catalysed by 4-diphosphocytidyl-2-C-methyl-D-erythritol kinase: ispE (SR858_24010).
5) 2-Phospho-4-(cytidine 5'-diphospho)-2-C-methyl-D-erythritol <=> 2-C-Methyl-D-erythritol 2,4-cyclodiphosphate. 2-Phospho-4-(cytidine 5'-diphospho)-2-C-methyl-D-erythritol <=> 2-C-Methyl-D-erythritol 2,4-cyclodiphosphate + CMP (R05637, EC 4.6.1.12). Catalysed by 2-C-methyl-D-erythritol 2,4-cyclodiphosphate synthase: ispF (SR858_17680).
6) 2-C-Methyl-D-erythritol 2,4-cyclodiphosphate <=> 1-Hydroxy-2-methyl-2-butenyl 4-diphosphate. 2-C-Methyl-D-erythritol 2,4-cyclodiphosphate + 2 Reduced ferredoxin <=> 1-Hydroxy-2-methyl-2-butenyl 4-diphosphate + H2O + 2 Oxidized ferredoxin (R08689, EC 1.17.7.1). Catalysed by (E)-4-hydroxy-3-methylbut-2-enyl-diphosphate synthase: ispG (SR858_18405). Alternatively: 1-Hydroxy-2-methyl-2-butenyl 4-diphosphate + H2O + Oxidized flavodoxin <=> 2-C-Methyl-D-erythritol 2,4-cyclodiphosphate + Reduced flavodoxin (R10859, EC 1.17.7.3). Catalysed by (E)-4-hydroxy-3-methylbut-2-enyl-diphosphate synthase: ispG.
7) 1-Hydroxy-2-methyl-2-butenyl 4-diphosphate <=> Isopentenyl diphosphate. 1-Hydroxy-2-methyl-2-butenyl 4-diphosphate + 2 Reduced ferredoxin + 2 H+ <=> Isopentenyl diphosphate + 2 Oxidized ferredoxin + H2O (R05884, EC 1.17.7.4). Catalysed by 4-hydroxy-3-methylbut-2-en-1-yl diphosphate reductase: ispH (SR858_04545).
8) Isopentenyl diphosphate <=> Dimethylallyl diphosphate. Reaction R01123. No gene is listed for this step.

Phenylacetate degradation, phenylaxetate => acetyl-CoA/succinyl-CoA (module M00878, partly present):
1) Phenylacetic acid <=> Phenylacetyl-CoA. ATP + Phenylacetic acid + CoA <=> AMP + Diphosphate + Phenylacetyl-CoA (R02539, EC 6.2.1.30). Catalysed by phenylacetate-CoA ligase: paaK (SR858_22780).
2) Phenylacetyl-CoA <=> 2-(1,2-Epoxy-1,2-dihydrophenyl)acetyl-CoA. Phenylacetyl-CoA + Oxygen + NADPH + H+ <=> 2-(1,2-Epoxy-1,2-dihydrophenyl)acetyl-CoA + H2O + NADP+ (R09838, EC 1.14.13.149). Catalysed by ring-1,2-phenylacetyl-CoA epoxidase subunit PaaA: paaA (SR858_22820); ring-1,2-phenylacetyl-CoA epoxidase subunit PaaB: paaB (SR858_22815); ring-1,2-phenylacetyl-CoA epoxidase subunit PaaC: paaC (SR858_22810); ring-1,2-phenylacetyl-CoA epoxidase subunit PaaD: paaD (SR858_22805); ring-1,2-phenylacetyl-CoA epoxidase subunit PaaE: paaE (SR858_22800).
3) 2-(1,2-Epoxy-1,2-dihydrophenyl)acetyl-CoA <=> 2-Oxepin-2(3H)-ylideneacetyl-CoA (R09837, EC 5.3.3.18). Catalysed by 2-(1,2-epoxy-1,2-dihydrophenyl)acetyl-CoA isomerase: paaG (SR858_22795).
4) 2-Oxepin-2(3H)-ylideneacetyl-CoA <=> 3-Oxo-5,6-dehydrosuberyl-CoA semialdehyde. 2-Oxepin-2(3H)-ylideneacetyl-CoA + H2O <=> 3-Oxo-5,6-dehydrosuberyl-CoA semialdehyde (R09836, EC 3.3.2.12). Catalysed by oxepin-CoA hydrolase / 3-oxo-5,6-dehydrosuberyl-CoA semialdehyde dehydrogenase: paaZ (SR858_22765).
5) 3-Oxo-5,6-dehydrosuberyl-CoA semialdehyde <=> 3-Oxo-5,6-dehydrosuberyl-CoA. 3-Oxo-5,6-dehydrosuberyl-CoA semialdehyde + NADP+ + H2O <=> 3-Oxo-5,6-dehydrosuberyl-CoA + NADPH + H+ (R09820, EC 1.2.1.91). Catalysed by oxepin-CoA hydrolase / 3-oxo-5,6-dehydrosuberyl-CoA semialdehyde dehydrogenase: paaZ.
6) 3-Oxo-5,6-dehydrosuberyl-CoA <=> 5-Carboxy-2-pentenoyl-CoA. 3-Oxo-5,6-dehydrosuberyl-CoA + CoA <=> 5-Carboxy-2-pentenoyl-CoA + Acetyl-CoA (R09839, EC 2.3.1.223). Catalysed by 2-(1,2-epoxy-1,2-dihydrophenyl)acetyl-CoA isomerase: paaG.
7) 5-Carboxy-2-pentenoyl-CoA <=> (3S)-3-Hydroxyadipyl-CoA. Reaction R06942. No gene is listed for this step.
8) (3S)-3-Hydroxyadipyl-CoA <=> 3-Oxoadipyl-CoA. (3S)-3-Hydroxyadipyl-CoA + NAD+ <=> 3-Oxoadipyl-CoA + NADH + H+ (R06941, EC 1.1.1.157). Catalysed by 3-hydroxybutyryl-CoA dehydrogenase: paaH (SR858_22790).
9) 3-Oxoadipyl-CoA <=> Succinyl-CoA. Succinyl-CoA + Acetyl-CoA <=> CoA + 3-Oxoadipyl-CoA (R00829, EC 2.3.1.16). Catalysed by acetyl-CoA acyltransferase: SR858_23685.

Formaldehyde assimilation, serine pathway (module M00346, partly present):
1) Glycine <=> L-Serine. 5,10-Methylenetetrahydrofolate + Glycine + H2O <=> Tetrahydrofolate + L-Serine (R00945, EC 2.1.2.1). Catalysed by glycine hydroxymethyltransferase: glyA (SR858_18890).
2) L-Serine <=> Hydroxypyruvate. Reaction R00588. No gene is listed for this step.
3) Hydroxypyruvate <=> D-Glycerate. D-Glycerate + NAD+ <=> Hydroxypyruvate + NADH + H+ (R01388, EC 1.1.1.29, 1.1.1.81). Catalysed by glycerate dehydrogenase: SR858_15545; glyoxylate/hydroxypyruvate reductase: SR858_26670.
4) D-Glycerate <=> 2-Phospho-D-glycerate. D-Glycerate + ATP <=> 2-Phospho-D-glycerate + ADP (R08572, EC 2.7.1.165). Catalysed by glycerate 2-kinase: SR858_12020; glycerate 2-kinase: SR858_02825.
5) 2-Phospho-D-glycerate <=> Phosphoenolpyruvate. Reaction R00658 (eno), as in step 9 of module M00001.
6) Phosphoenolpyruvate <=> Oxaloacetate. Reaction R00345 (ppc), as in step 3 of module M00173.
7) Oxaloacetate <=> (S)-Malate. Reaction R00342 (SR858_18600), as in step 10 of module M00009.
8) (S)-Malate <=> L-Malyl-CoA. Reaction R01256. No gene is listed for this step.
9) L-Malyl-CoA <=> Glyoxylate. Reaction R00473. No gene is listed for this step.
10) Glyoxylate <=> Glycine. Reaction R00588. No gene is listed for this step.

De novo pyrimidine biosynthesis, glutamine (+ PRPP) => UMP (module M00051, partly present):
1) L-Glutamine <=> Carbamoyl phosphate. 2 ATP + L-Glutamine + HCO3- + H2O <=> 2 ADP + Orthophosphate + L-Glutamate + Carbamoyl phosphate (R00575, EC 6.3.5.5). Catalysed by carbamoyl-phosphate synthase large subunit: carB (SR858_07565); carbamoyl-phosphate synthase small subunit: carA (SR858_07560).
2) Carbamoyl phosphate <=> N-Carbamoyl-L-aspartate. Carbamoyl phosphate + L-Aspartate <=> Orthophosphate + N-Carbamoyl-L-aspartate (R01397, EC 2.1.3.2). Catalysed by aspartate carbamoyltransferase catalytic subunit: SR858_22275.
3) N-Carbamoyl-L-aspartate <=> (S)-Dihydroorotate. (S)-Dihydroorotate + H2O <=> N-Carbamoyl-L-aspartate (R01993, EC 3.5.2.3). Catalysed by dihydroorotase: pyrC (SR858_00180), SR858_22270.
4) (S)-Dihydroorotate <=> Orotate. (S)-Dihydroorotate + Quinone <=> Orotate + Hydroquinone (R01868, EC 1.3.5.2). Catalysed by dihydroorotate dehydrogenase: SR858_04665.
5) Orotate + 5-Phospho-alpha-D-ribose 1-diphosphate <=> Orotidine 5'-phosphate. Orotidine 5'-phosphate + Diphosphate <=> Orotate + 5-Phospho-alpha-D-ribose 1-diphosphate (R01870, EC 2.4.2.10). Catalysed by orotate phosphoribosyltransferase: pyrE (SR858_02105).
6) Orotidine 5'-phosphate <=> UMP. Orotidine 5'-phosphate <=> UMP + CO2 (R00965, EC 4.1.1.23). Catalysed by orotidine-5'-phosphate decarboxylase: pyrF (SR858_20555).

NAD biosynthesis, tryptophan => quinolinate => NAD (module M00912, partly present):
1) L-Tryptophan <=> L-Formylkynurenine. L-Tryptophan + Oxygen <=> L-Formylkynurenine (R00678, EC 1.13.11.11). Catalysed by tryptophan 2,3-dioxygenase: kynA (SR858_26530).
2) L-Formylkynurenine <=> L-Kynurenine. L-Formylkynurenine + H2O <=> Formate + L-Kynurenine (R01959, EC 3.5.1.9). Catalysed by arylformamidase: kynB (SR858_26520).
3) L-Kynurenine <=> 3-Hydroxy-L-kynurenine. Reaction R01960. No gene is listed for this step.
4) 3-Hydroxy-L-kynurenine <=> 3-Hydroxyanthranilate. 3-Hydroxy-L-kynurenine + H2O <=> 3-Hydroxyanthranilate + L-Alanine (R02668, EC 3.7.1.3). Catalysed by kynureninase: kynU (SR858_26525).
5) 3-Hydroxyanthranilate <=> 2-Amino-3-carboxymuconate semialdehyde. Reaction R02665. No gene is listed for this step.
6) 2-Amino-3-carboxymuconate semialdehyde <=> Quinolinate. Quinolinate + H2O <=> 2-Amino-3-carboxymuconate semialdehyde (R04293). Non-enzymatic.
7) Quinolinate <=> Nicotinate D-ribonucleotide. Reaction R03348 (nadC), as in step 3 of module M00115.
8) Nicotinate D-ribonucleotide <=> Deamino-NAD+. Reaction R03005 (SR858_03645), as in step 4 of module M00115.
9) Deamino-NAD+ <=> NAD+. Reaction R00257 (SR858_06995), as in step 5 of module M00115.

Thiamine biosynthesis, prokaryotes, AIR (+ DXP/tyrosine) => TMP/TPP (module M00127, partly present):
1) Sulfur-carrier protein <=> Adenylyl-[sulfur-carrier protein]. Reaction R07459. No gene is listed for this step.
2) Adenylyl-[sulfur-carrier protein] <=> Thiocarboxy-[sulfur-carrier protein]. Reaction R07461. No gene is listed for this step.
3) New starting compound: L-Tyrosine <=> Iminoglycine. Reaction R10246. No gene is listed for this step.
4) 1-Deoxy-D-xylulose 5-phosphate + Iminoglycine + Thiocarboxy-[sulfur-carrier protein] <=> 2-[(2R,5Z)-2-Carboxy-4-methylthiazol-5(2H)-ylidene]ethyl phosphate. 1-Deoxy-D-xylulose 5-phosphate + Iminoglycine + Thiocarboxy-[sulfur-carrier protein] <=> 2-[(2R,5Z)-2-Carboxy-4-methylthiazol-5(2H)-ylidene]ethyl phosphate + Sulfur-carrier protein + 2 H2O (R10247, EC 2.8.1.10). Catalysed by thiazole synthase: SR858_02550.
5) 2-[(2R,5Z)-2-Carboxy-4-methylthiazol-5(2H)-ylidene]ethyl phosphate <=> 2-(2-Carboxy-4-methylthiazol-5-yl)ethyl phosphate. Reaction R09977. No gene is listed for this step.
6) New starting compound: Aminoimidazole ribotide <=> 4-Amino-2-methyl-5-(phosphooxymethyl)pyrimidine. Aminoimidazole ribotide + S-Adenosyl-L-methionine <=> 4-Amino-2-methyl-5-(phosphooxymethyl)pyrimidine + 5'-Deoxyadenosine + L-Methionine + Formate + CO (R03472, EC 4.1.99.17). Catalysed by phosphomethylpyrimidine synthase: thiC (SR858_02540).
7) 4-Amino-2-methyl-5-(phosphooxymethyl)pyrimidine <=> 4-Amino-5-hydroxymethyl-2-methylpyrimidine diphosphate. ATP + 4-Amino-2-methyl-5-(phosphooxymethyl)pyrimidine <=> ADP + 4-Amino-5-hydroxymethyl-2-methylpyrimidine diphosphate (R04509, EC 2.7.4.7). Catalysed by hydroxymethylpyrimidine/phosphomethylpyrimidine kinase: SR858_02555, SR858_22330.
8) 4-Amino-5-hydroxymethyl-2-methylpyrimidine diphosphate + 2-(2-Carboxy-4-methylthiazol-5-yl)ethyl phosphate <=> Thiamin monophosphate. 4-Amino-5-hydroxymethyl-2-methylpyrimidine diphosphate + 2-(2-Carboxy-4-methylthiazol-5-yl)ethyl phosphate <=> Thiamin monophosphate + Diphosphate + CO2 (R10712, EC 2.5.1.3). Catalysed by thiamine-phosphate pyrophosphorylase: thiE (SR858_02560).
9) Thiamin monophosphate <=> Thiamin diphosphate. ATP + Thiamin monophosphate <=> ADP + Thiamin diphosphate (R00617, EC 2.7.4.16). Catalysed by thiamine-monophosphate kinase: thiL (SR858_01415), SR858_27320.

Leucine degradation, leucine => acetoacetate + acetyl-CoA (module M00036, partly present):
1) L-Leucine <=> 4-Methyl-2-oxopentanoate. Reaction R01090. No gene is listed for this step.
2) 4-Methyl-2-oxopentanoate + Enzyme N6-(lipoyl)lysine => [Dihydrolipoyllysine-residue (2-methylpropanoyl)transferase] S-(3-methylbutanoyl)dihydrolipoyllysine. Reaction R07601 then R07602. No gene is listed for this step.
3) [Dihydrolipoyllysine-residue (2-methylpropanoyl)transferase] S-(3-methylbutanoyl)dihydrolipoyllysine <=> 3-Methylbutanoyl-CoA + Enzyme N6-(dihydrolipoyl)lysine. Reaction R04097. No gene is listed for this step.
